Reactions with no subsystem in Streptococcus sobrinus TCI 16
Subsystem of AGORA2 Streptococcus sobrinus TCI 16, a genome-scale metabolic model of Streptococcus sobrinus TCI 16, version 2.01. It holds 2 reactions and 5 genes.

1. ATP synthase (four protons for one ATP), EC 3.6.3.14
   ADP [cytosol] + 4 H+ [extracellular space] + phosphate [cytosol] -> ATP [cytosol] + H2O [cytosol] + 3 H+ [cytosol]
   Genes: IYY_RS0101915 and unknown genes and IYY_RS0101920 and IYY_RS0101905 and IYY_RS0101910 and IYY_RS0101900

2. bio1
   0.0079397 10-Formyltetrahydrofolate + 0.0079397 2-Demethylmenaquinone 8 + 0.0079397 5-Methyltetrahydrofolate + 0.0079397 acyl carrier protein + 0.0018061 Peptidoglycan polymer (n subunits) + 0.0079397 Adenosylcobalamin + 0.0018061 Anteisoheptadecanoyllipoteichoic acid (n=24), linked, unsubstituted + 0.0018061 Anteisoheptadecanoyllipoteichoic acid (n=24), linked, N-acetyl-D-glucosamine + 0.0018061 Anteisoheptadecanoyllipoteichoic acid (n=24), linked, D-alanine substituted + 0.0018061 Anteisoheptadecanoyllipoteichoic acid (n=24), linked, glucose substituted + 0.26756 L-alanine + 0.0079397 S-Adenosyl-L-methionine + 0.1934 L-arginine + 0.14833 L-asparagine + 0.14833 L-aspartate + 41.2914 ATP + 0.0079397 calcium(2+) + 0.0079397 Chloride + 0.0085871 cardiolipin (tetraoctadecanoyl, n-C18:0) + 0.0085871 cardiolipin (14-methyl-hexadecanoyl, anteiso-C17) + 0.0085871 cardiolipin (15-methyl-hexadecanoyl, iso-C17) + 0.0079397 CoA + 0.0079397 Co2+ + 0.026124 CTP + 0.0079397 Cu2+ + 0.056954 L-cysteine + 0.015185 dATP + 0.011691 dCTP + 0.011691 dGTP + DNA replication + 0.015185 dTTP + 0.0079397 FAD + 0.0079397 Fe2+ + 0.0079397 Fe3+ + 0.261 L-glutamine + 0.261 L-glutamate + 0.40933 Glycine + 0.0018061 glycerol teichoic acid (n=45), linked, unsubstituted + 0.0018061 glycerol teichoic acid (n=45), linked, D-ala substituted + 0.0018061 glycerol teichoic acid (n=45), linked, glucose substituted + 0.0079397 Reduced glutathione + 0.042403 GTP + 41.257 H+ + 0.081948 L-histidine + 0.0018061 Isoheptadecanoyllipoteichoic acid (n=24), linked, unsubstituted + 0.0018061 Isoheptadecanoyllipoteichoic acid (n=24), linked, N-acetyl-D-glucosamine + 0.0018061 Isoheptadecanoyllipoteichoic acid (n=24), linked, D-alanine substituted + 0.0018061 Isoheptadecanoyllipoteichoic acid (n=24), linked, glucose substituted + 0.27043 L-isoleucine + 0.0079397 potassium + 0.34746 L-leucine + 0.3237 L-lysine + 0.1135 L-methionine + 0.0079397 magnesium + 0.0079397 Mn2+ + 0.0079397 Menaquinone 8 + 0.0079397 NAD+ + 0.0079397 NADP+ + 0.0085871 phosphatidylethanolamine (dioctadecanoyl, n-C18:0) + 0.0085871 Phosphatidylethanolamine (14-methyl-hexadecanoyl, anteiso-C17) + 0.0085871 Phosphatidylethanolamine (15-methyl-hexadecanoyl, iso-C17) + 0.0085871 Phosphatidylglycerol (dioctadecanoyl, n-C18:0) + 0.0085871 Phosphatidylglycerol (14-methyl-hexadecanoyl, anteiso-C17) + 0.0085871 Phosphatidylglycerol (15-methyl-hexadecanoyl, iso-C17) + 0.17619 L-phenylalanine + 0.0079397 Protoheme + 0.16103 L-proline + Protein biosynthesis + 0.0079397 Putrescine + 0.0079397 Pyridoxal 5-phosphate + 0.0079397 Ubiquinone-8 + 0.0079397 Riboflavin + RNA transcription + 0.21675 L-serine + 0.0079397 Siroheme + 0.0079397 sulfate + 0.0079397 Spermidine + 0.0018061 Stearoyllipoteichoic acid (n=24), linked, unsubstituted + 0.0018061 Stearoyllipoteichoic acid (n=24), linked, N-acetyl-D-glucosamine + 0.0018061 Stearoyllipoteichoic acid (n=24), linked, D-alanine substituted + 0.0018061 Stearoyllipoteichoic acid (n=24), linked, glucose substituted + 0.0018061 minor teichoic acid (acetylgalactosamine glucose phosphate, n=30) + 0.0079397 5,6,7,8-Tetrahydrofolate + 0.0079397 Thiamine diphosphate + 0.18684 L-threonine + 0.054496 L-tryptophan + 0.11104 L-tyrosine + 0.0018061 Undecaprenyl diphosphate + 0.028225 UTP + 0.30772 L-valine + 0.0079397 Zinc -> 0.0072242 Peptidoglycan polymer (n-1 subunits) + 41.257 ADP + 0.0079397 apoprotein + Produced biomass + 0.0079397 Cobinamide + 0.0079397 5,6-Dimethylbenzimidazole + 45.354 H2O + 41.2491 phosphate + 0.1849 Diphosphate  (cytosol)

Genes: IYY_RS0101915, IYY_RS0101920, IYY_RS0101905, IYY_RS0101910, IYY_RS0101900